Purine synthesis in Salmonella enterica subsp enterica serovar Montevideo str ATCC BAA710
Subsystem of AGORA2 Salmonella enterica subsp enterica serovar Montevideo str ATCC BAA710, a genome-scale metabolic model of Salmonella enterica subsp enterica serovar Montevideo str ATCC BAA710, version 2.01. It holds 13 reactions and 12 genes.

1. adenylsuccinate lyase (ADSL1r), EC 4.3.2.2
   N6-(1,2-Dicarboxyethyl)-AMP ⇌ AMP + Fumarate  (cytosol)
   Genes: SEEM710_RS42075
   Rhea 16856; KEGG R01083; MetaNetX MNXR95493

2. adenylosuccinate lyase (ADSL2r), EC 4.3.2.2
   (S)-2-[5-Amino-1-(5-phospho-D-ribosyl)imidazole-4-carboxamido]succinate ⇌ 5-Amino-1-(5-Phospho-D-ribosyl)imidazole-4-carboxamide + Fumarate  (cytosol)
   Genes: SEEM710_RS42075
   MetaNetX MNXR95494

3. Phosphoribosylaminoimidazolecarboxamide Formyltransferase (AICART), EC 2.1.2.3
   10-Formyltetrahydrofolate + 5-Amino-1-(5-Phospho-D-ribosyl)imidazole-4-carboxamide ⇌ 5-Formamido-1-(5-phospho-D-ribosyl)imidazole-4-carboxamide + 5,6,7,8-Tetrahydrofolate  (cytosol)
   Genes: 749953.3.2547_12.peg
   Rhea 22195; KEGG R04560; MetaNetX MNXR95639

4. IMP Cyclohydrolase (IMPC), EC 2.1.2.3, 3.5.4.10
   H2O + IMP ⇌ 5-Formamido-1-(5-phospho-D-ribosyl)imidazole-4-carboxamide  (cytosol)
   Genes: 749953.3.2547_12.peg
   Rhea 18448; KEGG R01127; MetaNetX MNXR100783

5. Glutamine Phosphoribosyldiphosphate Amidotransferase (GLUPRT), EC 2.4.2.14
   L-glutamine + H2O + 5-Phospho-alpha-D-ribose 1-diphosphate → L-glutamate + Diphosphate + 5-Phospho-beta-D-ribosylamine  (cytosol)
   Genes: 749953.3.897.peg
   Rhea 14908; KEGG R01072; MetaNetX MNXR100287

6. phosphoribosylglycinamide synthetase (PRAGS), EC 6.3.4.13
   ATP + Glycine + 5-Phospho-beta-D-ribosylamine → ADP + N1-(5-Phospho-D-ribosyl)glycinamide + H+ + phosphate  (cytosol)
   Genes: 749953.3.2546.peg
   MetaNetX MNXR69784

7. phosphoribosylglycinamide formyltransferase, irreversible (GARFTi), EC 2.1.2.2
   10-Formyltetrahydrofolate + N1-(5-Phospho-D-ribosyl)glycinamide → N2-Formyl-N1-(5-phospho-D-ribosyl)glycinamide + H+ + 5,6,7,8-Tetrahydrofolate  (cytosol)
   Genes: 749953.3.1043_3.peg or 749953.3.390_4.peg
   MetaNetX MNXR2551

8. Phosphoribosylformylglycinamidine Synthase (PRFGS), EC 6.3.5.3
   ATP + N2-Formyl-N1-(5-phospho-D-ribosyl)glycinamide + L-glutamine + H2O → ADP + 2-(Formamido)-N1-(5-phospho-D-ribosyl)acetamidine + L-glutamate + H+ + phosphate  (cytosol)
   Genes: 749953.3.1108_5_6.peg or 749953.3.1108_5_6.peg
   MetaNetX MNXR103165

9. phosphoribosylaminoimidazole synthase (PRAIS), EC 6.3.3.1
   ATP + 2-(Formamido)-N1-(5-phospho-D-ribosyl)acetamidine → ADP + 5-amino-1-(5-phospho-D-ribosyl)imidazole + 2 H+ + phosphate  (cytosol)
   Genes: 749953.3.1042_8.peg
   MetaNetX MNXR103157

10. Phosphoribosylaminoimidazole carboxylase (AIRC4), EC 4.1.1.21
   5-amino-1-(5-phospho-D-ribosyl)imidazole + ATP + Bicarbonate → 5-amino-1-(5-phospho-D-ribosyl)imidazole-4-carboxylate + ADP + H+ + phosphate  (cytosol)
   Genes: 749953.3.3175_9.peg
   MetaNetX MNXR79878

11. phosphoribosylaminoimidazolesuccinocarboxamide synthase (PRASCSi), EC 6.3.2.6
   5-amino-1-(5-phospho-D-ribosyl)imidazole-4-carboxylate + L-aspartate + ATP → (S)-2-[5-Amino-1-(5-phospho-D-ribosyl)imidazole-4-carboxamido]succinate + ADP + H+ + phosphate  (cytosol)
   Genes: 749953.3.1024_10.peg
   MetaNetX MNXR103158

12. GAR transformylase-T (GART), EC 2.1.2.-
   ATP + Formate + N1-(5-Phospho-D-ribosyl)glycinamide → ADP + N2-Formyl-N1-(5-phospho-D-ribosyl)glycinamide + H+ + phosphate  (cytosol)
   Genes: SEEM710_RS24900
   MetaNetX MNXR2552

13. Insosine Kinase (INSK), EC 2.7.1.73
   ATP + Inosine → ADP + H+ + IMP  (cytosol)
   Genes: SEEM710_RS38125
   Rhea 21143; KEGG R01131; MetaNetX MNXR100845